MetaCyc:5-deoxystrigol biosynthesis in an organism or community that the file does not name
Subsystem of Model Exported from COBRA Toolbox (emilpaulitz/PCM), a genome-scale metabolic model of an organism or community that the file does not name. It holds 3 reactions and 3 genes.

- beta-Carotene <=> 9-cis-beta-Carotene in the chloroplast. beta-carotene 9-cis-all-trans isomerase (EC 5.2.1.14), encoded by AT1G03055.
- O2, oxygen + 9-cis-beta-Carotene <=> 9-cis-10'-Apo-beta-carotenal + beta-Ionone in the chloroplast. 9-cis-beta-carotene:O2 oxidoreductase (9',10'-cleaving) (EC 1.13.11.68), encoded by AT2G44990.
- 2 O2, oxygen + 9-cis-10'-Apo-beta-carotenal <=> Carlactone + (2E,4E,6E)-7-Hydroxy-4-methylhepta-2,4,6-trienal in the chloroplast. 9-cis-10'-apo-beta-carotenal:O2 oxidoreductase (14,15-cleaving, carlactone-forming) (EC 1.13.11.69), encoded by AT4G32810.